Histidine metabolism in Thomasclavelia spiroformis DSM 1552
Subsystem of Clostridium spiroforme DSM 1552 (cgj-tang/MAMBO_MCMC_run), a genome-scale metabolic model of Thomasclavelia spiroformis DSM 1552. It holds 12 reactions and 13 genes.
The model file names no subsystems; reactions are grouped by the subsystem or pathway that their identifiers have in BiGG, VMH, KEGG or MetaCyc, so a group may be only a fragment of its pathway.

1. histidinol-phosphatase, EC 3.1.3.15
   Water + L-Histidinol phosphate => L-Histidinol + hydrogenphosphate  (cytosol)
   Genes: 428126.7.peg.157 or 428126.7.peg.1918

2. histidinol dehydrogenase, EC 1.1.1.23
   Water + L-Histidinol + 2 Nicotinamide adenine dinucleotide => 3 proton + L-histidine + 2 Nicotinamide adenine dinucleotide - reduced  (cytosol)
   Genes: 428126.7.peg.163

3. L-histidinol:NAD+ oxidoreductase
   L-Histidinol + Nicotinamide adenine dinucleotide <=> proton + L-Histidinal + Nicotinamide adenine dinucleotide - reduced  (cytosol)
   Genes: 0000000.0.peg.163

4. L-histidinal:NAD+ oxidoreductase
   Water + L-Histidinal + Nicotinamide adenine dinucleotide => 2 proton + L-histidine + Nicotinamide adenine dinucleotide - reduced  (cytosol)
   Genes: 0000000.0.peg.163

5. Imidazole acetaldeyde dehydrogenase, EC 1.2.1.3
   Water + imidazole-4-acetaldehyde + Nicotinamide adenine dinucleotide => 2 proton + imidazol-4-ylacetate + Nicotinamide adenine dinucleotide - reduced  (cytosol)
   Genes: 0000000.0.peg.783

6. phosphoribosylpyrophosphate synthetase, EC 2.7.6.1
   ATP + alpha-D-Ribose 5-phosphate <=> AMP + proton + 5-Phospho-alpha-D-ribose 1-diphosphate  (cytosol)
   Genes: 0000000.0.peg.2073

7. ATP phosphoribosyltransferase, EC 2.4.2.17
   ATP + 5-Phospho-alpha-D-ribose 1-diphosphate => Diphosphate + 1-(5-Phosphoribosyl)-ATP  (cytosol)
   Genes: 428126.7.peg.164 and 428126.7.peg.165

8. phosphoribosyl-ATP pyrophosphatase, EC 3.6.1.31
   Water + 1-(5-Phosphoribosyl)-ATP => proton + Diphosphate + 1-(5-Phosphoribosyl)-AMP  (cytosol)
   Genes: 0000000.0.peg.158

9. phosphoribosyl-AMP cyclohydrolase, EC 3.5.4.19
   Water + 1-(5-Phosphoribosyl)-AMP => 1-(5-Phosphoribosyl)-5-[(5-phosphoribosylamino)methylideneamino]imidazole-4-carboxamide  (cytosol)
   Genes: 0000000.0.peg.158

10. 1-(5-phosphoribosyl)-5-[(5-phosphoribosylamino)methylideneamino)imidazole-4-carboxamide isomerase, EC 5.3.1.16
   1-(5-Phosphoribosyl)-5-[(5-phosphoribosylamino)methylideneamino]imidazole-4-carboxamide <=> 5-[(5-phospho-1-deoxyribulos-1-ylamino)methylideneamino]-1-(5-phosphoribosyl)imidazole-4-carboxamide  (cytosol)
   Genes: 0000000.0.peg.160

11. Imidazole-glycerol-3-phosphate synthase, EC 2.4.2.-
   L-glutamine + 5-[(5-phospho-1-deoxyribulos-1-ylamino)methylideneamino]-1-(5-phosphoribosyl)imidazole-4-carboxamide => 5-Amino-1-(5-Phospho-D-ribosyl)imidazole-4-carboxamide + D-erythro-1-(Imidazol-4-yl)glycerol 3-phosphate + L-glutamate(1-) + proton  (cytosol)
   Genes: 428126.7.peg.161 or 428126.7.peg.1896

12. imidazoleglycerol-phosphate dehydratase, EC 4.2.1.19
   D-erythro-1-(Imidazol-4-yl)glycerol 3-phosphate => Water + 3-(Imidazol-4-yl)-2-oxopropyl phosphate  (cytosol)
   Genes: 428126.7.peg.162

Genes: 428126.7.peg.164, 428126.7.peg.165, 428126.7.peg.163, 0000000.0.peg.163, 428126.7.peg.157, 428126.7.peg.1918, 428126.7.peg.161, 428126.7.peg.1896, 428126.7.peg.162, 0000000.0.peg.783, 0000000.0.peg.158, 0000000.0.peg.160, 0000000.0.peg.2073